filtered-Reactions.tbl (DriesClose/Validation-PaRMMoSaHN): inosine 5'-phosphate degradation
Organism: an organism or community that the file does not name
28 reactions and 5 genes.

1. Adenosine 5'-monophosphate phosphohydrolase (rxn00132_c0), EC 3.1.3.5
   H2O + AMP => Phosphate + Adenosine  (cytosol)
   Genes: EABAIN_06090 or EABAIN_07830
   KEGG R00183; MetaNetX MNXR102037

2. Adenosine:phosphate alpha-D-ribosyltransferase (rxn01138_c0), EC 2.4.2.1
   Phosphate + Adenosine <=> Adenine + Ribose 1-phosphate  (cytosol)
   Genes: EABAIN_05330
   KEGG R01561; MetaNetX MNXR103343

3. Deoxyadenosine:orthophosphate ribosyltransferase (rxn01859_c0), EC 2.4.2.1
   Phosphate + Deoxyadenosine <=> Adenine + deoxyribose-1-phosphate  (cytosol)
   Genes: EABAIN_05330
   KEGG R02557; MetaNetX MNXR103344

4. Deoxyguanosine:orthophosphate ribosyltransferase (rxn01446_c0), EC 2.4.2.2, 2.4.2.4
   Phosphate + Deoxyguanosine <=> Guanine + deoxyribose-1-phosphate  (cytosol)
   Genes: EABAIN_05330 or EABAIN_07435
   KEGG R01969; MetaNetX MNXR103346

5. guanosine:phosphate alpha-D-ribosyltransferase (rxn01548_c0), EC 2.4.2.1
   Phosphate + Guanosine <=> Ribose 1-phosphate + Guanine  (cytosol)
   Genes: EABAIN_05330
   KEGG R02147; MetaNetX MNXR103345

6. inosine:phosphate alpha-D-ribosyltransferase (rxn01358_c0), EC 2.4.2.1
   Phosphate + Inosine <=> Ribose 1-phosphate + HYXN  (cytosol)
   Genes: EABAIN_05330
   KEGG R01863; MetaNetX MNXR103347

7. Deoxyinosine:orthophosphate ribosyltransferase (rxn01985_c0), EC 2.4.2.2, 2.4.2.4
   Phosphate + Deoxyinosine <=> HYXN + deoxyribose-1-phosphate  (cytosol)
   Genes: EABAIN_05330 or EABAIN_07435
   KEGG R02748; MetaNetX MNXR103348

8. deoxyuridine:orthophosphate 2-deoxy-D-ribosyltransferase (rxn01799_c0), EC 2.4.2.2, 2.4.2.4
   Phosphate + Deoxyuridine <=> Uracil + deoxyribose-1-phosphate  (cytosol)
   Genes: EABAIN_05330 or EABAIN_07435
   KEGG R02484; MetaNetX MNXR97818

9. purine-nucleoside:phosphate ribosyltransferase (rxn01684_c0), EC 2.4.2.1
   Phosphate + Nebularine <=> Ribose 1-phosphate + Purine  (cytosol)
   Genes: EABAIN_05330
   KEGG R08368; MetaNetX MNXR103350

10. Cytidine-5'-monophosphate phosphohydrolase (rxn00363_c0), EC 3.1.3.5
   H2O + CMP => Phosphate + Cytidine  (cytosol)
   Genes: EABAIN_06090 or EABAIN_07830
   KEGG R00511; MetaNetX MNXR102034

11. Uridine 5'-monophosphate phosphohydrolase (rxn00708_c0), EC 3.1.3.5
   H2O + UMP => Phosphate + Uridine  (cytosol)
   Genes: EABAIN_06090 or EABAIN_07830
   KEGG R00963; MetaNetX MNXR102032

12. Inosine 5'-monophosphate phosphohydrolase (rxn00831_c0), EC 3.1.3.5
   H2O + IMP => Phosphate + Inosine  (cytosol)
   Genes: EABAIN_06090 or EABAIN_07830
   KEGG R01126; MetaNetX MNXR102030

13. IMP:NAD+ oxidoreductase (rxn00834_c0), EC 1.1.1.205, 1.2.1.14
   H2O + NAD + IMP <=> H+ + NADH + XMP  (cytosol)
   Genes: EABAIN_01310
   KEGG R01130; MetaNetX MNXR100830

14. Xanthosine 5'-phosphate phosphohydrolase (rxn01961_c0), EC 3.1.3.5
   H2O + XMP => Phosphate + Xanthosine  (cytosol)
   Genes: EABAIN_06090 or EABAIN_07830
   KEGG R02719; MetaNetX MNXR102029

15. Xanthosine:orthophosphate ribosyltransferase (rxn01649_c0), EC 2.4.2.1
   Phosphate + Xanthosine => Ribose 1-phosphate + XAN  (cytosol)
   Genes: EABAIN_05330
   KEGG R02297; MetaNetX MNXR103349

16. Guanosine 5'-monophosphate phosphohydrolase (rxn00913_c0), EC 3.1.3.5
   H2O + GMP => Phosphate + Guanosine  (cytosol)
   Genes: EABAIN_06090 or EABAIN_07830
   KEGG R01227; MetaNetX MNXR100381

17. Thymidylate 5'-phosphohydrolase (rxn01145_c0), EC 3.1.3.5
   H2O + dTMP => Phosphate + Thymidine  (cytosol)
   Genes: EABAIN_06090 or EABAIN_07830
   KEGG R01569; MetaNetX MNXR102035

18. 2'-Deoxycytidine 5'-monophosphate phosphohydrolase (rxn01218_c0), EC 3.1.3.5
   H2O + dCMP => Phosphate + Deoxycytidine  (cytosol)
   Genes: EABAIN_06090 or EABAIN_07830
   KEGG R01664; MetaNetX MNXR102033

19. 2'-Deoxyguanosine 5'-monophosphate phosphohydrolase (rxn01445_c0), EC 3.1.3.5
   H2O + dGMP => Phosphate + Deoxyguanosine  (cytosol)
   Genes: EABAIN_06090 or EABAIN_07830
   KEGG R01968; MetaNetX MNXR102038

20. 2'-Deoxyadenosine 5'-monophosphate phosphohydrolase (rxn01507_c0), EC 3.1.3.5
   H2O + dAMP => Phosphate + Deoxyadenosine  (cytosol)
   Genes: EABAIN_06090 or EABAIN_07830
   KEGG R02088; MetaNetX MNXR102036

21. 2'-Deoxyuridine 5'-monophosphate phosphohydrolase (rxn01521_c0), EC 3.1.3.5
   H2O + dUMP => Phosphate + Deoxyuridine  (cytosol)
   Genes: EABAIN_06090 or EABAIN_07830
   KEGG R02102; MetaNetX MNXR102028

22. Nicotinamide ribonucleotide phosphohydrolase (rxn01670_c0), EC 3.1.3.5
   H2O + Nicotinamide ribonucleotide => Phosphate + N-Ribosylnicotinamide  (cytosol)
   Genes: EABAIN_06090 or EABAIN_07830
   KEGG R02323; MetaNetX MNXR101970

23. N-Ribosylnicotinamide:orthophosphate ribosyltransferase (rxn01646_c0), EC 2.4.2.1
   Phosphate + N-Ribosylnicotinamide => H+ + Ribose 1-phosphate + Nicotinamide  (cytosol)
   Genes: EABAIN_05330
   KEGG R02294; MetaNetX MNXR103048

24. Nicotinate D-ribonucleotide phosphohydrolase (rxn02400_c0), EC 3.1.3.5
   H2O + Nicotinate ribonucleotide => Phosphate + Nicotinate D-ribonucleoside  (cytosol)
   Genes: EABAIN_06090 or EABAIN_07830
   KEGG R03346; MetaNetX MNXR102027

25. Nicotinate D-ribonucleoside:orthophosphate ribosyltransferase (rxn01647_c0), EC 2.4.2.1
   Phosphate + Nicotinate D-ribonucleoside => H+ + Ribose 1-phosphate + Niacin  (cytosol)
   Genes: EABAIN_05330
   KEGG R02295; MetaNetX MNXR102011

26. 5'-ribonucleotide phosphohydrolase (rxn05050_c0), EC 3.1.3.5
   H2O + 5'-Ribonucleotide => Phosphate + H+ + Ribonucleoside  (cytosol)
   Genes: EABAIN_06090 or EABAIN_07830
   KEGG R07297; MetaNetX MNXR110972

27. 5'-nucleotidase (dIMP) (rxn09010_c0), EC 3.1.3.5
   H2O + dIMP => Phosphate + Deoxyinosine  (cytosol)
   Genes: EABAIN_06090 or EABAIN_07830

28. 6-thioinosine 5'-monophosphate:NAD+ oxidoreductase (rxn11768_c0), EC 1.1.1.205, 1.2.1.14
   H2O + NAD + 6-Thioinosine 5'-monophosphate <=> H+ + NADH + 6-Thioxanthine 5'-monophosphate  (cytosol)
   Genes: EABAIN_01310
   KEGG R08240; MetaNetX MNXR95106

Genes: EABAIN_06090, EABAIN_07830, EABAIN_01310, EABAIN_05330, EABAIN_07435